Methionine Metabolism in an organism that the file does not name
Subsystem of Halo-GEM_v1 (Halo-GEM), a genome-scale metabolic model of an organism that the file does not name. It holds 12 reactions and 12 genes.

reaction | equation | compartment | EC | gene rule | PMID
L-methionine-R-sulfoxide reductase | L-methionine-(S)-S-oxide + Red-Thioredoxin → L-methionine + Ox-Thioredoxin + H2O | cytosol | 1.8.4.11, 1.8.4.13, 1.8.4.14 | (TD01GL001243 and TD01GL001660) or (TD01GL001130 and TD01GL001243) | -
Methionine adenosyltransferase | ATP + L-methionine + H2O → diphosphate + phosphate + S-Adenosyl-L-methionine | cytosol | 2.5.1.6 | TD01GL000054 | -
Homocysteine S-methyltransferase | L-homocysteine + S-Adenosyl-L-methionine → S-adenosyl-L-homocysteine + L-methionine + H+ | cytosol | 2.1.1.-, 2.1.1.10 | TD01GL002710 | -
S-adenosylhomocysteine nucleosidase | S-adenosyl-L-homocysteine + H2O → adenine + S-ribosyl-L-homocysteine | cytosol | 3.2.2.9 | TD01GL001901 | -
S-ribosylhomocysteine cleavage enzyme | S-ribosyl-L-homocysteine → autoinducer 2 + L-homocysteine | cytosol | 4.4.1.21 | TD01GL002963 | -
Autoinducer-2 kinase | ATP + autoinducer 2 → ADP + H+ + (4S)-4-hydroxy-5-phosphonooxypentane-2,3-dione | cytosol | - | TD01GL002132 | -
Phospho-AI-2 isomerase | (4S)-4-hydroxy-5-phosphonooxypentane-2,3-dione → 3-hydroxy-5-phosphonooxypentane-2,4-dione | cytosol | - | - | -
3-hydroxy-2,4-pentadione 5-phosphate thiolase | coenzyme A + 3-hydroxy-5-phosphonooxypentane-2,4-dione → acetyl-CoA + glycerone phosphate | cytosol | - | - | -
Homocysteine Methyltransferase | S-methyl-L-methionine + L-homocysteine → 2 L-methionine + H+ | cytosol | 2.1.1.10 | TD01GL002710 | -
Methionine synthase | 5-Methyltetrahydrofolate + L-homocysteine → L-methionine + H+ + Tetrahydrofolate | cytosol | 2.1.1.13 | TD01GL003123 or TD01GL001839 | -
O-succinylhomoserine lyase (L-cysteine) | L-cysteine + O-succinyl-L-homoserine → L-cystathionine + H+ + succinate | cytosol | 2.5.1.48 | TD01GL001641 | -
Cystathionine b-lyase | L-cystathionine + H2O → ammonium + L-homocysteine + pyruvate | cytosol | 4.4.1.8 | TD01GL000406 | -